28152.31 (emmamglass/ProbioticsAndWomensHealth): Galactose metabolism
Organism: Yersinia kristensenii
12 reactions and 18 genes.
The model file names no subsystems; reactions are grouped by the subsystem or pathway that their identifiers have in BiGG, VMH, KEGG or MetaCyc, so a group may be only a fragment of its pathway.
Gene identifiers with a prefix, such as yfr:AW19_3117, appear to be sequence matches in KEGG and can belong to other species.

1. CTP:D-Tagatose 6-phosphate 1-phosphotransferase, EC 2.7.1.11
   CTP + D-Tagatose 6-phosphate <-> CDP + D-Tagatose 1,6-biphosphate + H+  (cytosol)
   Genes: yfr:AW19_3117

2. ITP:D-Tagatose 6-phosphate 1-phosphotransferase, EC 2.7.1.11
   ITP + D-Tagatose 6-phosphate <-> IDP + H+ + D-Tagatose 1,6-biphosphate  (cytosol)
   Genes: yfr:AW19_3117

3. UTP:D-Tagatose 6-phosphate 1-phosphotransferase, EC 2.7.1.11
   UTP + D-Tagatose 6-phosphate <-> UDP + H+ + D-Tagatose 1,6-biphosphate  (cytosol)
   Genes: yfr:AW19_3117

4. ATP:D-tagatose-6-phosphate 1-phosphotransferase, EC 2.7.1.11, 2.7.1.144, 2.7.1.56
   ATP + D-Tagatose 6-phosphate <-> ADP + H+ + D-Tagatose 1,6-biphosphate  (cytosol)
   Genes: yfr:AW19_3117

5. Sucrose Alpha-Glucohydrolase, EC 3.2.1.10, 3.2.1.20, 3.2.1.26
   Sucrose + H2O <-> D-Fructose + ALPHA-D-GLUCOSE  (cytosol)
   Genes: sna:Snas_3307 or yfr:AW19_2340 or yfr:AW19_2138 or kpj:N559_3834

6. Stachyose Fructohydrolase, EC 3.2.1.26
   Stachyose + H2O <-> Manninotriose + D-Fructose  (cytosol)
   Genes: kpj:N559_3834

7. Raffinose Fructohydrolase, EC 3.2.1.26
   Melitose + H2O <-> Melibiose + D-Fructose  (cytosol)
   Genes: kpj:N559_3834

8. Lactose galactohydrolase, EC 3.2.1.108
   H2O + beta-Lactose <-> beta D-Galactose + ALPHA-D-GLUCOSE  (cytosol)
   Genes: vbh:CMV30_06060 or ykr:CH54_825 or sphe:GFH32_12385

9. 4-epimerase, EC 5.1.3.2
   UDP-glucose <-> UDP-galactose  (cytosol)
   Genes: trl:A3L10_08850 or yfr:AW19_2045 or yfr:AW19_544 or nwr:E3U44_02590

10. UDPglucose:alpha-D-galactose-1-phosphate uridylyltransferase, EC 2.7.7.12
   UDP-glucose + D-Galactose 1-phosphate <-> UDP-galactose + Glucose-1-phosphate  (cytosol)
   Genes: yfr:AW19_543

11. Protein-N(pai)-phosphohistidine:sugar N(pai)-phosphotransferase, EC 2.7.1.69
   beta-Lactose + Protein N-pros-phosphohistidine <-> Lactose-6-phosphate + Protein histidine  (cytosol)
   Genes: cac:CA_C2965 or spyo:STAB901_07965 or seri:SERIO_v1c00550 or lalw:BTM29_10575

12. ATP:D-galactose 1-phosphotransferase, EC 2.7.1.6
   ATP + Galactose <-> ADP + H+ + D-Galactose 1-phosphate  (cytosol)
   Genes: yfr:AW19_542